Escherichia_albertii_Metacyc (JunGeng/Microbiota-D3): lipid IVA biosynthesis
Organism: Escherichia albertii
6 reactions and 6 genes.

1. UDP-N-acetylglucosamine acyltransferase, EC 2.3.1.129
   HMA + UDP-N-acetyl-alpha-D-glucosamine => Acyl carrier protein + UDP-3-O-[(3R)-3-hydroxymyristoyl]-N-acetyl-alpha-D-glucosamine  (system)
   Genes: WP_113622941.1

2. UDP-3-O-acyl-N-acetylglucosamine deacetylase, EC 3.5.1.108
   UDP-3-O-[(3R)-3-hydroxymyristoyl]-N-acetyl-alpha-D-glucosamine + H2O => acetate + UDP-3-O-(3-hydroxymyristoyl)-alpha-D-glucosamine  (system)
   Genes: lpxC [WP_000595486.1]

3. UDP-3-O-(3-hydroxymyristoyl)glucosamine N-acyltransferase, EC 2.3.1.191
   HMA + UDP-3-O-(3-hydroxymyristoyl)-alpha-D-glucosamine => Acyl carrier protein + UDP-2-N,3-O-bis[(3R)-3-hydroxytetradecanoyl]-alpha-D-glucosamine + H+  (system)
   Genes: WP_113622942.1

4. UDP-2,3-diacylglucosamine diphosphatase, EC 3.6.1.54
   UDP-2-N,3-O-bis[(3R)-3-hydroxytetradecanoyl]-alpha-D-glucosamine + H2O => lipid X + 2 H+ + UMP  (system)
   Genes: WP_044710086.1

5. lipid A disaccharide synthase, EC 2.4.1.182
   lipid X + UDP-2-N,3-O-bis[(3R)-3-hydroxytetradecanoyl]-alpha-D-glucosamine => lipid A disaccharide (E. coli) + H+ + UDP  (system)
   Genes: WP_044709366.1

6. tetraacyldisaccharide 4'-kinase, EC 2.7.1.130
   ATP + lipid A disaccharide (E. coli) => ADP + lipid IVA + H+  (system)
   Genes: WP_059239039.1

Genes: WP_113622941.1, WP_113622942.1, lpxC, WP_059239039.1, WP_044710086.1, WP_044709366.1